ecModel_batch (SysBioChalmers/EnzymeConstrained_humanModels): Reactions with no subsystem (part 3 of 5)
Organism: Homo sapiens
1845 reactions and 1845 genes.

746. draw_prot_P51553
   42.7939 prot_pool -> prot_P51553  (extracellular)
   Genes: IDH3G

747. draw_prot_P51570
   42.272 prot_pool -> prot_P51570  (extracellular)
   Genes: GALK1

748. draw_prot_P51589
   57.61 prot_pool -> prot_P51589  (extracellular)
   Genes: CYP2J2

749. draw_prot_P51617
   76.5364 prot_pool -> prot_P51617  (extracellular)
   Genes: IRAK1

750. draw_prot_P51648
   54.8472 prot_pool -> prot_P51648  (extracellular)
   Genes: ALDH3A2

751. draw_prot_P51649
   57.2142 prot_pool -> prot_P51649  (extracellular)
   Genes: ALDH5A1

752. draw_prot_P51659
   79.6855 prot_pool -> prot_P51659  (extracellular)
   Genes: HSD17B4

753. draw_prot_P51687
   60.2825 prot_pool -> prot_P51687  (extracellular)
   Genes: SUOX

754. draw_prot_P51688
   56.6949 prot_pool -> prot_P51688  (extracellular)
   Genes: SGSH

755. draw_prot_P51812
   83.7352 prot_pool -> prot_P51812  (extracellular)
   Genes: RPS6KA3

756. draw_prot_P51817
   40.8955 prot_pool -> prot_P51817  (extracellular)
   Genes: PRKX

757. draw_prot_P51828
   120.307 prot_pool -> prot_P51828  (extracellular)
   Genes: ADCY7

758. draw_prot_P51857
   37.3765 prot_pool -> prot_P51857  (extracellular)
   Genes: AKR1D1

759. draw_prot_P51955
   51.763 prot_pool -> prot_P51955  (extracellular)
   Genes: NEK2

760. draw_prot_P51956
   57.7041 prot_pool -> prot_P51956  (extracellular)
   Genes: NEK3

761. draw_prot_P51957
   94.5964 prot_pool -> prot_P51957  (extracellular)
   Genes: NEK4

762. draw_prot_P51970
   20.1048 prot_pool -> prot_P51970  (extracellular)
   Genes: NDUFA8

763. draw_prot_P52209
   53.1395 prot_pool -> prot_P52209  (extracellular)
   Genes: PGD

764. draw_prot_P52333
   125.098 prot_pool -> prot_P52333  (extracellular)
   Genes: JAK3

765. draw_prot_P52429
   63.9265 prot_pool -> prot_P52429  (extracellular)
   Genes: DGKE

766. draw_prot_P52434
   17.1431 prot_pool -> prot_P52434  (extracellular)
   Genes: POLR2H

767. draw_prot_P52435
   13.2931 prot_pool -> prot_P52435  (extracellular)
   Genes: POLR2J

768. draw_prot_P52788
   41.2678 prot_pool -> prot_P52788  (extracellular)
   Genes: SMS

769. draw_prot_P52789
   102.379 prot_pool -> prot_P52789  (extracellular)
   Genes: HK2

770. draw_prot_P52824
   101.154 prot_pool -> prot_P52824  (extracellular)
   Genes: DGKQ

771. draw_prot_P52848
   100.867 prot_pool -> prot_P52848  (extracellular)
   Genes: NDST1

772. draw_prot_P52849
   100.874 prot_pool -> prot_P52849  (extracellular)
   Genes: NDST2

773. draw_prot_P52895
   36.7349 prot_pool -> prot_P52895  (extracellular)
   Genes: AKR1C2

774. draw_prot_P52948
   197.577 prot_pool -> prot_P52948  (extracellular)
   Genes: NUP98

775. draw_prot_P53041
   56.878 prot_pool -> prot_P53041  (extracellular)
   Genes: PPP5C

776. draw_prot_P53350
   68.2542 prot_pool -> prot_P53350  (extracellular)
   Genes: PLK1

777. draw_prot_P53396
   120.838 prot_pool -> prot_P53396  (extracellular)
   Genes: ACLY

778. draw_prot_P53597
   36.2494 prot_pool -> prot_P53597  (extracellular)
   Genes: SUCLG1

779. draw_prot_P53602
   43.4043 prot_pool -> prot_P53602  (extracellular)
   Genes: MVD

780. draw_prot_P53634
   51.8532 prot_pool -> prot_P53634  (extracellular)
   Genes: CTSC

781. draw_prot_P53667
   72.5845 prot_pool -> prot_P53667  (extracellular)
   Genes: LIMK1

782. draw_prot_P53671
   72.2314 prot_pool -> prot_P53671  (extracellular)
   Genes: LIMK2

783. draw_prot_P53778
   41.9398 prot_pool -> prot_P53778  (extracellular)
   Genes: MAPK12

784. draw_prot_P53803
   7.00414 prot_pool -> prot_P53803  (extracellular)
   Genes: POLR2K

785. draw_prot_P53816
   17.9365 prot_pool -> prot_P53816  (extracellular)
   Genes: PLAAT3

786. draw_prot_P54098
   139.561 prot_pool -> prot_P54098  (extracellular)
   Genes: POLG

787. draw_prot_P54136
   75.3782 prot_pool -> prot_P54136  (extracellular)
   Genes: RARS1

788. draw_prot_P54577
   59.1428 prot_pool -> prot_P54577  (extracellular)
   Genes: YARS1

789. draw_prot_P54687
   42.9657 prot_pool -> prot_P54687  (extracellular)
   Genes: BCAT1

790. draw_prot_P54802
   82.2651 prot_pool -> prot_P54802  (extracellular)
   Genes: NAGLU

791. draw_prot_P54803
   77.0625 prot_pool -> prot_P54803  (extracellular)
   Genes: GALC

792. draw_prot_P54819
   26.4776 prot_pool -> prot_P54819  (extracellular)
   Genes: AK2

793. draw_prot_P54886
   87.3016 prot_pool -> prot_P54886  (extracellular)
   Genes: ALDH18A1

794. draw_prot_P54922
   39.5063 prot_pool -> prot_P54922  (extracellular)
   Genes: ADPRH

795. draw_prot_P55058
   54.7391 prot_pool -> prot_P55058  (extracellular)
   Genes: PLTP

796. draw_prot_P55084
   51.2941 prot_pool -> prot_P55084  (extracellular)
   Genes: HADHB

797. draw_prot_P55263
   40.5449 prot_pool -> prot_P55263  (extracellular)
   Genes: ADK

798. draw_prot_P55735
   35.5402 prot_pool -> prot_P55735  (extracellular)
   Genes: SEC13

799. draw_prot_P55786
   103.275 prot_pool -> prot_P55786  (extracellular)
   Genes: NPEPPS

800. draw_prot_P55809
   56.1571 prot_pool -> prot_P55809  (extracellular)
   Genes: OXCT1

801. draw_prot_P56134
   10.9177 prot_pool -> prot_P56134  (extracellular)
   Genes: ATP5MF

802. draw_prot_P56181
   11.9404 prot_pool -> prot_P56181  (extracellular)
   Genes: NDUFV3

803. draw_prot_P56192
   101.115 prot_pool -> prot_P56192  (extracellular)
   Genes: MARS1

804. draw_prot_P56202
   42.1197 prot_pool -> prot_P56202  (extracellular)
   Genes: CTSW

805. draw_prot_P56282
   59.5365 prot_pool -> prot_P56282  (extracellular)
   Genes: POLE2

806. draw_prot_P56378
   6.662 prot_pool -> prot_P56378  (extracellular)
   Genes: ATP5MJ

807. draw_prot_P56381
   5.77967 prot_pool -> prot_P56381  (extracellular)
   Genes: ATP5F1E

808. draw_prot_P56385
   7.93313 prot_pool -> prot_P56385  (extracellular)
   Genes: ATP5ME

809. draw_prot_P56556
   17.8706 prot_pool -> prot_P56556  (extracellular)
   Genes: NDUFA6

810. draw_prot_P56937
   38.2058 prot_pool -> prot_P56937  (extracellular)
   Genes: HSD17B7

811. draw_prot_P57054
   18.059 prot_pool -> prot_P57054  (extracellular)
   Genes: PIGP

812. draw_prot_P57740
   106.373 prot_pool -> prot_P57740  (extracellular)
   Genes: NUP107

813. draw_prot_P60174
   30.7906 prot_pool -> prot_P60174  (extracellular)
   Genes: TPI1

814. draw_prot_P60484
   47.1657 prot_pool -> prot_P60484  (extracellular)
   Genes: PTEN

815. draw_prot_P60510
   35.0796 prot_pool -> prot_P60510  (extracellular)
   Genes: PPP4C

816. draw_prot_P60891
   34.834 prot_pool -> prot_P60891  (extracellular)
   Genes: PRPS1

817. draw_prot_P61009
   20.3131 prot_pool -> prot_P61009  (extracellular)
   Genes: SPCS3

818. draw_prot_P61218
   14.478 prot_pool -> prot_P61218  (extracellular)
   Genes: POLR2F

819. draw_prot_P61421
   40.3286 prot_pool -> prot_P61421  (extracellular)
   Genes: ATP6V0D1

820. draw_prot_P61457
   11.9995 prot_pool -> prot_P61457  (extracellular)
   Genes: PCBD1

821. draw_prot_P61599
   20.3679 prot_pool -> prot_P61599  (extracellular)
   Genes: NAA20

822. draw_prot_P61803
   12.4966 prot_pool -> prot_P61803  (extracellular)
   Genes: DAD1

823. draw_prot_P62136
   37.5117 prot_pool -> prot_P62136  (extracellular)
   Genes: PPP1CA

824. draw_prot_P62140
   37.1865 prot_pool -> prot_P62140  (extracellular)
   Genes: PPP1CB

825. draw_prot_P62487
   19.2941 prot_pool -> prot_P62487  (extracellular)
   Genes: POLR2G

826. draw_prot_P62714
   35.5747 prot_pool -> prot_P62714  (extracellular)
   Genes: PPP2CB

827. draw_prot_P62875
   7.64504 prot_pool -> prot_P62875  (extracellular)
   Genes: POLR2L

828. draw_prot_P63098
   19.2997 prot_pool -> prot_P63098  (extracellular)
   Genes: PPP3R1

829. draw_prot_P63151
   51.6915 prot_pool -> prot_P63151  (extracellular)
   Genes: PPP2R2A

830. draw_prot_P67775
   35.5938 prot_pool -> prot_P67775  (extracellular)
   Genes: PPP2CA

831. draw_prot_P67812
   20.6251 prot_pool -> prot_P67812  (extracellular)
   Genes: SEC11A

832. draw_prot_P67870
   24.9422 prot_pool -> prot_P67870  (extracellular)
   Genes: CSNK2B

833. draw_prot_P68104
   50.1403 prot_pool -> prot_P68104  (extracellular)
   Genes: EEF1A1

834. draw_prot_P68400
   45.1432 prot_pool -> prot_P68400  (extracellular)
   Genes: CSNK2A1

835. draw_prot_P68402
   25.569 prot_pool -> prot_P68402  (extracellular)
   Genes: PAFAH1B2

836. draw_prot_P78329
   59.8531 prot_pool -> prot_P78329  (extracellular)
   Genes: CYP4F2

837. draw_prot_P78330
   25.0074 prot_pool -> prot_P78330  (extracellular)
   Genes: PSPH

838. draw_prot_P78356
   47.3774 prot_pool -> prot_P78356  (extracellular)
   Genes: PIP4K2B

839. draw_prot_P78362
   77.526 prot_pool -> prot_P78362  (extracellular)
   Genes: SRPK2

840. draw_prot_P78368
   47.4567 prot_pool -> prot_P78368  (extracellular)
   Genes: CSNK1G2

841. draw_prot_P78406
   40.9678 prot_pool -> prot_P78406  (extracellular)
   Genes: RAE1

842. draw_prot_P78417
   27.5655 prot_pool -> prot_P78417  (extracellular)
   Genes: GSTO1

843. draw_prot_P78527
   469.085 prot_pool -> prot_P78527  (extracellular)
   Genes: PRKDC

844. draw_prot_P78540
   38.5776 prot_pool -> prot_P78540  (extracellular)
   Genes: ARG2

845. draw_prot_P80192
   121.894 prot_pool -> prot_P80192  (extracellular)
   Genes: MAP3K9

846. draw_prot_P80404
   56.4385 prot_pool -> prot_P80404  (extracellular)
   Genes: ABAT

847. draw_prot_P83881
   12.4406 prot_pool -> prot_P83881  (extracellular)
   Genes: RPL36A

848. draw_prot_P83916
   21.4174 prot_pool -> prot_P83916  (extracellular)
   Genes: CBX1

849. draw_prot_P98160
   468.827 prot_pool -> prot_P98160  (extracellular)
   Genes: HSPG2

850. draw_prot_P98164
   521.953 prot_pool -> prot_P98164  (extracellular)
   Genes: LRP2

851. draw_prot_P98194
   100.576 prot_pool -> prot_P98194  (extracellular)
   Genes: ATP2C1

852. draw_prot_P98196
   129.754 prot_pool -> prot_P98196  (extracellular)
   Genes: ATP11A

853. draw_prot_P98198
   137.439 prot_pool -> prot_P98198  (extracellular)
   Genes: ATP8B2

854. draw_prot_Q00005
   51.7095 prot_pool -> prot_Q00005  (extracellular)
   Genes: PPP2R2B

855. draw_prot_Q00526
   35.0454 prot_pool -> prot_Q00526  (extracellular)
   Genes: CDK3

856. draw_prot_Q00532
   41.6709 prot_pool -> prot_Q00532  (extracellular)
   Genes: CDKL1

857. draw_prot_Q00534
   36.938 prot_pool -> prot_Q00534  (extracellular)
   Genes: CDK6

858. draw_prot_Q00535
   33.3041 prot_pool -> prot_Q00535  (extracellular)
   Genes: CDK5

859. draw_prot_Q00536
   55.7152 prot_pool -> prot_Q00536  (extracellular)
   Genes: CDK16

860. draw_prot_Q00537
   59.5817 prot_pool -> prot_Q00537  (extracellular)
   Genes: CDK17

861. draw_prot_Q00722
   134.023 prot_pool -> prot_Q00722  (extracellular)
   Genes: PLCB2

862. draw_prot_Q00796
   38.3242 prot_pool -> prot_Q00796  (extracellular)
   Genes: SORD

863. draw_prot_Q00973
   58.882 prot_pool -> prot_Q00973  (extracellular)
   Genes: B4GALNT1

864. draw_prot_Q01064
   61.3793 prot_pool -> prot_Q01064  (extracellular)
   Genes: PDE1B

865. draw_prot_Q01415
   50.3779 prot_pool -> prot_Q01415  (extracellular)
   Genes: GALK2

866. draw_prot_Q01432
   88.8115 prot_pool -> prot_Q01432  (extracellular)
   Genes: AMPD3

867. draw_prot_Q01433
   100.687 prot_pool -> prot_Q01433  (extracellular)
   Genes: AMPD2

868. draw_prot_Q01469
   15.1642 prot_pool -> prot_Q01469  (extracellular)
   Genes: FABP5

869. draw_prot_Q01581
   57.2931 prot_pool -> prot_Q01581  (extracellular)
   Genes: HMGCS1

870. draw_prot_Q01813
   85.5953 prot_pool -> prot_Q01813  (extracellular)
   Genes: PFKP

871. draw_prot_Q01968
   104.204 prot_pool -> prot_Q01968  (extracellular)
   Genes: OCRL

872. draw_prot_Q01970
   138.798 prot_pool -> prot_Q01970  (extracellular)
   Genes: PLCB3

873. draw_prot_Q01974
   104.757 prot_pool -> prot_Q01974  (extracellular)
   Genes: ROR2

874. draw_prot_Q02083
   40.0657 prot_pool -> prot_Q02083  (extracellular)
   Genes: NAAA

875. draw_prot_Q02127
   42.8669 prot_pool -> prot_Q02127  (extracellular)
   Genes: DHODH

876. draw_prot_Q02156
   83.673 prot_pool -> prot_Q02156  (extracellular)
   Genes: PRKCE

877. draw_prot_Q02218
   115.934 prot_pool -> prot_Q02218  (extracellular)
   Genes: OGDH

878. draw_prot_Q02221
   10.8153 prot_pool -> prot_Q02221  (extracellular)
   Genes: COX6A2

879. draw_prot_Q02252
   57.8392 prot_pool -> prot_Q02252  (extracellular)
   Genes: ALDH6A1

880. draw_prot_Q02742
   49.7984 prot_pool -> prot_Q02742  (extracellular)
   Genes: GCNT1

881. draw_prot_Q02750
   43.4387 prot_pool -> prot_Q02750  (extracellular)
   Genes: MAP2K1

882. draw_prot_Q02779
   103.694 prot_pool -> prot_Q02779  (extracellular)
   Genes: MAP3K10

883. draw_prot_Q03013
   25.5611 prot_pool -> prot_Q03013  (extracellular)
   Genes: GSTM4

884. draw_prot_Q03154
   45.8846 prot_pool -> prot_Q03154  (extracellular)
   Genes: ACY1

885. draw_prot_Q03164
   431.762 prot_pool -> prot_Q03164  (extracellular)
   Genes: KMT2A

886. draw_prot_Q03393
   16.3855 prot_pool -> prot_Q03393  (extracellular)
   Genes: PTS

887. draw_prot_Q03426
   42.4506 prot_pool -> prot_Q03426  (extracellular)
   Genes: MVK

888. draw_prot_Q04446
   80.4731 prot_pool -> prot_Q04446  (extracellular)
   Genes: GBE1

889. draw_prot_Q04759
   81.8639 prot_pool -> prot_Q04759  (extracellular)
   Genes: PRKCQ

890. draw_prot_Q04760
   20.7775 prot_pool -> prot_Q04760  (extracellular)
   Genes: GLO1

891. draw_prot_Q04771
   57.1524 prot_pool -> prot_Q04771  (extracellular)
   Genes: ACVR1

892. draw_prot_Q04828
   36.788 prot_pool -> prot_Q04828  (extracellular)
   Genes: AKR1C1

893. draw_prot_Q05193
   97.4075 prot_pool -> prot_Q05193  (extracellular)
   Genes: DNM1

894. draw_prot_Q05209
   88.1056 prot_pool -> prot_Q05209  (extracellular)
   Genes: PTPN12

895. draw_prot_Q05397
   119.232 prot_pool -> prot_Q05397  (extracellular)
   Genes: PTK2

896. draw_prot_Q05513
   67.6594 prot_pool -> prot_Q05513  (extracellular)
   Genes: PRKCZ

897. draw_prot_Q05655
   77.5041 prot_pool -> prot_Q05655  (extracellular)
   Genes: PRKCD

898. draw_prot_Q05932
   64.6087 prot_pool -> prot_Q05932  (extracellular)
   Genes: FPGS

899. draw_prot_Q05D32
   52.9982 prot_pool -> prot_Q05D32  (extracellular)
   Genes: CTDSPL2

900. draw_prot_Q06055
   14.6371 prot_pool -> prot_Q06055  (extracellular)
   Genes: ATP5MC2

901. draw_prot_Q06124
   68.4355 prot_pool -> prot_Q06124  (extracellular)
   Genes: PTPN11

902. draw_prot_Q06136
   36.1868 prot_pool -> prot_Q06136  (extracellular)
   Genes: KDSR

903. draw_prot_Q06203
   57.3983 prot_pool -> prot_Q06203  (extracellular)
   Genes: PPAT

904. draw_prot_Q06210
   78.8056 prot_pool -> prot_Q06210  (extracellular)
   Genes: GFPT1

905. draw_prot_Q06278
   147.917 prot_pool -> prot_Q06278  (extracellular)
   Genes: AOX1

906. draw_prot_Q06418
   96.9047 prot_pool -> prot_Q06418  (extracellular)
   Genes: TYRO3

907. draw_prot_Q06520
   33.7794 prot_pool -> prot_Q06520  (extracellular)
   Genes: SULT2A1

908. draw_prot_Q06830
   22.1101 prot_pool -> prot_Q06830  (extracellular)
   Genes: PRDX1

909. draw_prot_Q07326
   24.8893 prot_pool -> prot_Q07326  (extracellular)
   Genes: PIGF

910. draw_prot_Q07343
   83.3429 prot_pool -> prot_Q07343  (extracellular)
   Genes: PDE4B

911. draw_prot_Q07864
   261.516 prot_pool -> prot_Q07864  (extracellular)
   Genes: POLE

912. draw_prot_Q07912
   114.568 prot_pool -> prot_Q07912  (extracellular)
   Genes: TNK2

913. draw_prot_Q07973
   58.8747 prot_pool -> prot_Q07973  (extracellular)
   Genes: CYP24A1

914. draw_prot_Q08209
   58.6873 prot_pool -> prot_Q08209  (extracellular)
   Genes: PPP3CA

915. draw_prot_Q08257
   35.2062 prot_pool -> prot_Q08257  (extracellular)
   Genes: CRYZ

916. draw_prot_Q08426
   79.4942 prot_pool -> prot_Q08426  (extracellular)
   Genes: EHHADH

917. draw_prot_Q08477
   59.8464 prot_pool -> prot_Q08477  (extracellular)
   Genes: CYP4F3

918. draw_prot_Q08499
   91.1143 prot_pool -> prot_Q08499  (extracellular)
   Genes: PDE4D

919. draw_prot_Q08881
   71.8301 prot_pool -> prot_Q08881  (extracellular)
   Genes: ITK

920. draw_prot_Q09013
   69.3847 prot_pool -> prot_Q09013  (extracellular)
   Genes: DMPK

921. draw_prot_Q09328
   84.5418 prot_pool -> prot_Q09328  (extracellular)
   Genes: MGAT5

922. draw_prot_Q0VAA5
   34.777 prot_pool -> prot_Q0VAA5  (extracellular)
   Genes: PLCXD2

923. draw_prot_Q10469
   51.5498 prot_pool -> prot_Q10469  (extracellular)
   Genes: MGAT2

924. draw_prot_Q10471
   64.7322 prot_pool -> prot_Q10471  (extracellular)
   Genes: GALNT2

925. draw_prot_Q10472
   64.2183 prot_pool -> prot_Q10472  (extracellular)
   Genes: GALNT1

926. draw_prot_Q10586
   34.3488 prot_pool -> prot_Q10586  (extracellular)
   Genes: DBP

927. draw_prot_Q10713
   58.2524 prot_pool -> prot_Q10713  (extracellular)
   Genes: PMPCA

928. draw_prot_Q10981
   39.0168 prot_pool -> prot_Q10981  (extracellular)
   Genes: FUT2

929. draw_prot_Q11130
   39.2387 prot_pool -> prot_Q11130  (extracellular)
   Genes: FUT7

930. draw_prot_Q11201
   39.0746 prot_pool -> prot_Q11201  (extracellular)
   Genes: ST3GAL1

931. draw_prot_Q11203
   42.1705 prot_pool -> prot_Q11203  (extracellular)
   Genes: ST3GAL3

932. draw_prot_Q11206
   38.0451 prot_pool -> prot_Q11206  (extracellular)
   Genes: ST3GAL4

933. draw_prot_Q12769
   162.12 prot_pool -> prot_Q12769  (extracellular)
   Genes: NUP160

934. draw_prot_Q12851
   91.5553 prot_pool -> prot_Q12851  (extracellular)
   Genes: MAP4K2

935. draw_prot_Q12852
   93.2187 prot_pool -> prot_Q12852  (extracellular)
   Genes: MAP3K12

936. draw_prot_Q12882
   111.4 prot_pool -> prot_Q12882  (extracellular)
   Genes: DPYD

937. draw_prot_Q12891
   53.8596 prot_pool -> prot_Q12891  (extracellular)
   Genes: HYAL2

938. draw_prot_Q12913
   145.94 prot_pool -> prot_Q12913  (extracellular)
   Genes: PTPRJ

939. draw_prot_Q12923
   276.903 prot_pool -> prot_Q12923  (extracellular)
   Genes: PTPN13

940. draw_prot_Q12974
   19.127 prot_pool -> prot_Q12974  (extracellular)
   Genes: PTP4A2

941. draw_prot_Q13011
   35.8159 prot_pool -> prot_Q13011  (extracellular)
   Genes: ECH1

942. draw_prot_Q13043
   55.6296 prot_pool -> prot_Q13043  (extracellular)
   Genes: STK4

943. draw_prot_Q13057
   62.3284 prot_pool -> prot_Q13057  (extracellular)
   Genes: COASY

944. draw_prot_Q13115
   42.9529 prot_pool -> prot_Q13115  (extracellular)
   Genes: DUSP4

945. draw_prot_Q13126
   31.2357 prot_pool -> prot_Q13126  (extracellular)
   Genes: MTAP

946. draw_prot_Q13131
   64.0088 prot_pool -> prot_Q13131  (extracellular)
   Genes: PRKAA1

947. draw_prot_Q13153
   60.6463 prot_pool -> prot_Q13153  (extracellular)
   Genes: PAK1

948. draw_prot_Q13163
   50.1113 prot_pool -> prot_Q13163  (extracellular)
   Genes: MAP2K5

949. draw_prot_Q13164
   88.3862 prot_pool -> prot_Q13164  (extracellular)
   Genes: MAPK7

950. draw_prot_Q13177
   58.042 prot_pool -> prot_Q13177  (extracellular)
   Genes: PAK2

951. draw_prot_Q13188
   56.3006 prot_pool -> prot_Q13188  (extracellular)
   Genes: STK3

952. draw_prot_Q13232
   19.0149 prot_pool -> prot_Q13232  (extracellular)
   Genes: NME3

953. draw_prot_Q13233
   164.469 prot_pool -> prot_Q13233  (extracellular)
   Genes: MAP3K1

954. draw_prot_Q13315
   350.684 prot_pool -> prot_Q13315  (extracellular)
   Genes: ATM

955. draw_prot_Q13363
   47.535 prot_pool -> prot_Q13363  (extracellular)
   Genes: CTBP1

956. draw_prot_Q13393
   124.183 prot_pool -> prot_Q13393  (extracellular)
   Genes: PLD1

957. draw_prot_Q13418
   51.4189 prot_pool -> prot_Q13418  (extracellular)
   Genes: ILK

958. draw_prot_Q13423
   113.895 prot_pool -> prot_Q13423  (extracellular)
   Genes: NNT

959. draw_prot_Q13464
   158.173 prot_pool -> prot_Q13464  (extracellular)
   Genes: ROCK1

960. draw_prot_Q13488
   92.9674 prot_pool -> prot_Q13488  (extracellular)
   Genes: TCIRG1

961. draw_prot_Q13496
   69.9311 prot_pool -> prot_Q13496  (extracellular)
   Genes: MTM1

962. draw_prot_Q13510
   44.6591 prot_pool -> prot_Q13510  (extracellular)
   Genes: ASAH1

963. draw_prot_Q13523
   116.986 prot_pool -> prot_Q13523  (extracellular)
   Genes: PRP4K

964. draw_prot_Q13535
   301.364 prot_pool -> prot_Q13535  (extracellular)
   Genes: ATR

965. draw_prot_Q13546
   75.9301 prot_pool -> prot_Q13546  (extracellular)
   Genes: RIPK1

966. draw_prot_Q13555
   62.6086 prot_pool -> prot_Q13555  (extracellular)
   Genes: CAMK2G

967. draw_prot_Q13557
   56.3688 prot_pool -> prot_Q13557  (extracellular)
   Genes: CAMK2D

968. draw_prot_Q13564
   60.2457 prot_pool -> prot_Q13564  (extracellular)
   Genes: NAE1

969. draw_prot_Q13572
   45.6207 prot_pool -> prot_Q13572  (extracellular)
   Genes: ITPK1

970. draw_prot_Q13574
   124.128 prot_pool -> prot_Q13574  (extracellular)
   Genes: DGKZ

971. draw_prot_Q13613
   74.6771 prot_pool -> prot_Q13613  (extracellular)
   Genes: MTMR1

972. draw_prot_Q13614
   73.3805 prot_pool -> prot_Q13614  (extracellular)
   Genes: MTMR2

973. draw_prot_Q13615
   133.618 prot_pool -> prot_Q13615  (extracellular)
   Genes: MTMR3

974. draw_prot_Q13627
   85.5831 prot_pool -> prot_Q13627  (extracellular)
   Genes: DYRK1A

975. draw_prot_Q13630
   35.8922 prot_pool -> prot_Q13630  (extracellular)
   Genes: GFUS

976. draw_prot_Q13705
   57.7234 prot_pool -> prot_Q13705  (extracellular)
   Genes: ACVR2B

977. draw_prot_Q13724
   91.917 prot_pool -> prot_Q13724  (extracellular)
   Genes: MOGS

978. draw_prot_Q13825
   35.6084 prot_pool -> prot_Q13825  (extracellular)
   Genes: AUH

979. draw_prot_Q13873
   115.2 prot_pool -> prot_Q13873  (extracellular)
   Genes: BMPR2

980. draw_prot_Q13882
   51.8338 prot_pool -> prot_Q13882  (extracellular)
   Genes: PTK6

981. draw_prot_Q13907
   26.3188 prot_pool -> prot_Q13907  (extracellular)
   Genes: IDI1

982. draw_prot_Q13946
   55.5046 prot_pool -> prot_Q13946  (extracellular)
   Genes: PDE7A

983. draw_prot_Q14004
   164.922 prot_pool -> prot_Q14004  (extracellular)
   Genes: CDK13

984. draw_prot_Q14164
   80.4616 prot_pool -> prot_Q14164  (extracellular)
   Genes: IKBKE

985. draw_prot_Q14181
   65.9472 prot_pool -> prot_Q14181  (extracellular)
   Genes: POLA2

986. draw_prot_Q14296
   61.1043 prot_pool -> prot_Q14296  (extracellular)
   Genes: FASTK

987. draw_prot_Q14353
   26.3179 prot_pool -> prot_Q14353  (extracellular)
   Genes: GAMT

988. draw_prot_Q14376
   38.2813 prot_pool -> prot_Q14376  (extracellular)
   Genes: GALE

989. draw_prot_Q14435
   72.6095 prot_pool -> prot_Q14435  (extracellular)
   Genes: GALNT3

990. draw_prot_Q14442
   21.0805 prot_pool -> prot_Q14442  (extracellular)
   Genes: PIGH

991. draw_prot_Q14534
   63.9225 prot_pool -> prot_Q14534  (extracellular)
   Genes: SQLE

992. draw_prot_Q14642
   47.819 prot_pool -> prot_Q14642  (extracellular)
   Genes: INPP5A

993. draw_prot_Q14680
   74.6413 prot_pool -> prot_Q14680  (extracellular)
   Genes: MELK

994. draw_prot_Q14693
   98.6634 prot_pool -> prot_Q14693  (extracellular)
   Genes: LPIN1

995. draw_prot_Q14697
   106.873 prot_pool -> prot_Q14697  (extracellular)
   Genes: GANAB

996. draw_prot_Q14739
   70.7025 prot_pool -> prot_Q14739  (extracellular)
   Genes: LBR

997. draw_prot_Q14914
   35.8694 prot_pool -> prot_Q14914  (extracellular)
   Genes: PTGR1

998. draw_prot_Q15005
   25.0026 prot_pool -> prot_Q15005  (extracellular)
   Genes: SPCS2

999. draw_prot_Q15034
   117.187 prot_pool -> prot_Q15034  (extracellular)
   Genes: HERC3

1000. draw_prot_Q15046
   68.0473 prot_pool -> prot_Q15046  (extracellular)
   Genes: KARS1

1001. draw_prot_Q15047
   143.156 prot_pool -> prot_Q15047  (extracellular)
   Genes: SETDB1

1002. draw_prot_Q15054
   51.3997 prot_pool -> prot_Q15054  (extracellular)
   Genes: POLD3

1003. draw_prot_Q15067
   74.4228 prot_pool -> prot_Q15067  (extracellular)
   Genes: ACOX1

1004. draw_prot_Q15102
   25.7341 prot_pool -> prot_Q15102  (extracellular)
   Genes: PAFAH1B3

1005. draw_prot_Q15118
   49.2439 prot_pool -> prot_Q15118  (extracellular)
   Genes: PDK1

1006. draw_prot_Q15119
   46.1535 prot_pool -> prot_Q15119  (extracellular)
   Genes: PDK2

1007. draw_prot_Q15120
   46.9384 prot_pool -> prot_Q15120  (extracellular)
   Genes: PDK3

1008. draw_prot_Q15125
   26.3525 prot_pool -> prot_Q15125  (extracellular)
   Genes: EBP

1009. draw_prot_Q15126
   21.9947 prot_pool -> prot_Q15126  (extracellular)
   Genes: PMVK

1010. draw_prot_Q15131
   41.0377 prot_pool -> prot_Q15131  (extracellular)
   Genes: CDK10

1011. draw_prot_Q15165
   39.3965 prot_pool -> prot_Q15165  (extracellular)
   Genes: PON2

1012. draw_prot_Q15181
   32.6597 prot_pool -> prot_Q15181  (extracellular)
   Genes: PPA1

1013. draw_prot_Q15185
   18.6972 prot_pool -> prot_Q15185  (extracellular)
   Genes: PTGES3

1014. draw_prot_Q15208
   54.1896 prot_pool -> prot_Q15208  (extracellular)
   Genes: STK38

1015. draw_prot_Q15262
   162.101 prot_pool -> prot_Q15262  (extracellular)
   Genes: PTPRK

1016. draw_prot_Q15392
   60.1006 prot_pool -> prot_Q15392  (extracellular)
   Genes: DHCR24

1017. draw_prot_Q15418
   82.7222 prot_pool -> prot_Q15418  (extracellular)
   Genes: RPS6KA1

1018. draw_prot_Q15569
   67.6842 prot_pool -> prot_Q15569  (extracellular)
   Genes: TESK1

1019. draw_prot_Q15678
   135.26 prot_pool -> prot_Q15678  (extracellular)
   Genes: PTPN14

1020. draw_prot_Q15738
   41.8998 prot_pool -> prot_Q15738  (extracellular)
   Genes: NSDHL

1021. draw_prot_Q15759
   41.357 prot_pool -> prot_Q15759  (extracellular)
   Genes: MAPK11

1022. draw_prot_Q15800
   35.2152 prot_pool -> prot_Q15800  (extracellular)
   Genes: MSMO1

1023. draw_prot_Q15831
   48.6354 prot_pool -> prot_Q15831  (extracellular)
   Genes: STK11

1024. draw_prot_Q15910
   85.3624 prot_pool -> prot_Q15910  (extracellular)
   Genes: EZH2

1025. draw_prot_Q16134
   68.4947 prot_pool -> prot_Q16134  (extracellular)
   Genes: ETFDH

1026. draw_prot_Q16222
   58.7683 prot_pool -> prot_Q16222  (extracellular)
   Genes: UAP1

1027. draw_prot_Q16394
   86.254 prot_pool -> prot_Q16394  (extracellular)
   Genes: EXT1

1028. draw_prot_Q16512
   103.931 prot_pool -> prot_Q16512  (extracellular)
   Genes: PKN1

1029. draw_prot_Q16513
   112.034 prot_pool -> prot_Q16513  (extracellular)
   Genes: PKN2

1030. draw_prot_Q16539
   41.293 prot_pool -> prot_Q16539  (extracellular)
   Genes: MAPK14

1031. draw_prot_Q16566
   51.925 prot_pool -> prot_Q16566  (extracellular)
   Genes: CAMK4

1032. draw_prot_Q16584
   92.6877 prot_pool -> prot_Q16584  (extracellular)
   Genes: MAP3K11

1033. draw_prot_Q16595
   23.1349 prot_pool -> prot_Q16595  (extracellular)
   Genes: FXN

1034. draw_prot_Q16635
   33.4587 prot_pool -> prot_Q16635  (extracellular)
   Genes: TAFAZZIN

1035. draw_prot_Q16644
   42.9866 prot_pool -> prot_Q16644  (extracellular)
   Genes: MAPKAPK3

1036. draw_prot_Q16659
   82.68 prot_pool -> prot_Q16659  (extracellular)
   Genes: MAPK6

1037. draw_prot_Q16667
   23.8049 prot_pool -> prot_Q16667  (extracellular)
   Genes: CDKN3

1038. draw_prot_Q16678
   60.8455 prot_pool -> prot_Q16678  (extracellular)
   Genes: CYP1B1

1039. draw_prot_Q16690
   42.047 prot_pool -> prot_Q16690  (extracellular)
   Genes: DUSP5

1040. draw_prot_Q16698
   36.0673 prot_pool -> prot_Q16698  (extracellular)
   Genes: DECR1

1041. draw_prot_Q16706
   131.139 prot_pool -> prot_Q16706  (extracellular)
   Genes: MAN2A1

1042. draw_prot_Q16718
   13.4585 prot_pool -> prot_Q16718  (extracellular)
   Genes: NDUFA5

1043. draw_prot_Q16719
   52.351 prot_pool -> prot_Q16719  (extracellular)
   Genes: KYNU

1044. draw_prot_Q16739
   44.8533 prot_pool -> prot_Q16739  (extracellular)
   Genes: UGCG

1045. draw_prot_Q16760
   134.525 prot_pool -> prot_Q16760  (extracellular)
   Genes: DGKD

1046. draw_prot_Q16762
   33.4286 prot_pool -> prot_Q16762  (extracellular)
   Genes: TST

1047. draw_prot_Q16773
   47.8746 prot_pool -> prot_Q16773  (extracellular)
   Genes: KYAT1

1048. draw_prot_Q16774
   21.7254 prot_pool -> prot_Q16774  (extracellular)
   Genes: GUK1

1049. draw_prot_Q16775
   33.8055 prot_pool -> prot_Q16775  (extracellular)
   Genes: HAGH

1050. draw_prot_Q16795
   42.5092 prot_pool -> prot_Q16795  (extracellular)
   Genes: NDUFA9

1051. draw_prot_Q16798
   67.0678 prot_pool -> prot_Q16798  (extracellular)
   Genes: ME3

1052. draw_prot_Q16816
   45.0233 prot_pool -> prot_Q16816  (extracellular)
   Genes: PHKG1

1053. draw_prot_Q16822
   70.7295 prot_pool -> prot_Q16822  (extracellular)
   Genes: PCK2

1054. draw_prot_Q16825
   133.28 prot_pool -> prot_Q16825  (extracellular)
   Genes: PTPN21

1055. draw_prot_Q16828
   42.3194 prot_pool -> prot_Q16828  (extracellular)
   Genes: DUSP6

1056. draw_prot_Q16829
   44.9562 prot_pool -> prot_Q16829  (extracellular)
   Genes: DUSP7

1057. draw_prot_Q16831
   33.934 prot_pool -> prot_Q16831  (extracellular)
   Genes: UPP1

1058. draw_prot_Q16836
   34.2931 prot_pool -> prot_Q16836  (extracellular)
   Genes: HADH

1059. draw_prot_Q16842
   40.1724 prot_pool -> prot_Q16842  (extracellular)
   Genes: ST3GAL2

1060. draw_prot_Q16850
   56.8052 prot_pool -> prot_Q16850  (extracellular)
   Genes: CYP51A1

1061. draw_prot_Q16851
   56.9396 prot_pool -> prot_Q16851  (extracellular)
   Genes: UGP2

1062. draw_prot_Q16853
   84.6212 prot_pool -> prot_Q16853  (extracellular)
   Genes: AOC3

1063. draw_prot_Q16854
   32.0555 prot_pool -> prot_Q16854  (extracellular)
   Genes: DGUOK

1064. draw_prot_Q16864
   13.3701 prot_pool -> prot_Q16864  (extracellular)
   Genes: ATP6V1F

1065. draw_prot_Q16873
   16.5666 prot_pool -> prot_Q16873  (extracellular)
   Genes: LTC4S

1066. draw_prot_Q16875
   59.6086 prot_pool -> prot_Q16875  (extracellular)
   Genes: PFKFB3

1067. draw_prot_Q16877
   54.0393 prot_pool -> prot_Q16877  (extracellular)
   Genes: PFKFB4

1068. draw_prot_Q16878
   22.9716 prot_pool -> prot_Q16878  (extracellular)
   Genes: CDO1

1069. draw_prot_Q16880
   61.4371 prot_pool -> prot_Q16880  (extracellular)
   Genes: UGT8

1070. draw_prot_Q16881
   70.9052 prot_pool -> prot_Q16881  (extracellular)
   Genes: TXNRD1

1071. draw_prot_Q2M2I8
   103.884 prot_pool -> prot_Q2M2I8  (extracellular)
   Genes: AAK1

1072. draw_prot_Q2TAA5
   55.6504 prot_pool -> prot_Q2TAA5  (extracellular)
   Genes: ALG11

1073. draw_prot_Q32M88
   80.6543 prot_pool -> prot_Q32M88  (extracellular)
   Genes: PGGHG

1074. draw_prot_Q32NB8
   62.7298 prot_pool -> prot_Q32NB8  (extracellular)
   Genes: PGS1

1075. draw_prot_Q38SD2
   225.391 prot_pool -> prot_Q38SD2  (extracellular)
   Genes: LRRK1

1076. draw_prot_Q3KQV9
   57.0298 prot_pool -> prot_Q3KQV9  (extracellular)
   Genes: UAP1L1

1077. draw_prot_Q3LIE5
   39.5289 prot_pool -> prot_Q3LIE5  (extracellular)
   Genes: ADPRM

1078. draw_prot_Q3LXA3
   58.9469 prot_pool -> prot_Q3LXA3  (extracellular)
   Genes: TKFC

1079. draw_prot_Q3SY69
   101.745 prot_pool -> prot_Q3SY69  (extracellular)
   Genes: ALDH1L2

1080. draw_prot_Q495W5
   55.8158 prot_pool -> prot_Q495W5  (extracellular)
   Genes: POFUT4

1081. draw_prot_Q4FZB7
   99.186 prot_pool -> prot_Q4FZB7  (extracellular)
   Genes: KMT5B

1082. draw_prot_Q4G0N4
   49.4325 prot_pool -> prot_Q4G0N4  (extracellular)
   Genes: NADK2

1083. draw_prot_Q4G0W2
   18.324 prot_pool -> prot_Q4G0W2  (extracellular)
   Genes: DUSP28

1084. draw_prot_Q4G176
   64.1295 prot_pool -> prot_Q4G176  (extracellular)
   Genes: ACSF3

1085. draw_prot_Q4L235
   122.596 prot_pool -> prot_Q4L235  (extracellular)
   Genes: AASDH

1086. draw_prot_Q53EU6
   48.7047 prot_pool -> prot_Q53EU6  (extracellular)
   Genes: GPAT3

1087. draw_prot_Q53GQ0
   34.3238 prot_pool -> prot_Q53GQ0  (extracellular)
   Genes: HSD17B12

1088. draw_prot_Q53GS7
   79.8355 prot_pool -> prot_Q53GS7  (extracellular)
   Genes: GLE1

1089. draw_prot_Q53H12
   47.1366 prot_pool -> prot_Q53H12  (extracellular)
   Genes: AGK

1090. draw_prot_Q53H47
   78.0331 prot_pool -> prot_Q53H47  (extracellular)
   Genes: SETMAR

1091. draw_prot_Q53H96
   28.6631 prot_pool -> prot_Q53H96  (extracellular)
   Genes: PYCR3

1092. draw_prot_Q56NI9
   68.3062 prot_pool -> prot_Q56NI9  (extracellular)
   Genes: ESCO2

1093. draw_prot_Q5BKT4
   55.6054 prot_pool -> prot_Q5BKT4  (extracellular)
   Genes: ALG10

1094. draw_prot_Q5EBM0
   49.4477 prot_pool -> prot_Q5EBM0  (extracellular)
   Genes: CMPK2

1095. draw_prot_Q5FWF5
   94.9817 prot_pool -> prot_Q5FWF5  (extracellular)
   Genes: ESCO1

1096. draw_prot_Q5H8A4
   108.172 prot_pool -> prot_Q5H8A4  (extracellular)
   Genes: PIGG

1097. draw_prot_Q5HYK3
   37.1401 prot_pool -> prot_Q5HYK3  (extracellular)
   Genes: COQ5

1098. draw_prot_Q5I7T1
   55.4472 prot_pool -> prot_Q5I7T1  (extracellular)
   Genes: ALG10B

1099. draw_prot_Q5JRA6
   213.7 prot_pool -> prot_Q5JRA6  (extracellular)
   Genes: MIA3

1100. draw_prot_Q5JZY3
   109.715 prot_pool -> prot_Q5JZY3  (extracellular)
   Genes: EPHA10

1101. draw_prot_Q5K4L6
   78.6437 prot_pool -> prot_Q5K4L6  (extracellular)
   Genes: SLC27A3

1102. draw_prot_Q5SGD2
   41.0526 prot_pool -> prot_Q5SGD2  (extracellular)
   Genes: PPM1L

1103. draw_prot_Q5SRE5
   196.042 prot_pool -> prot_Q5SRE5  (extracellular)
   Genes: NUP188

1104. draw_prot_Q5SSQ6
   16.6499 prot_pool -> prot_Q5SSQ6  (extracellular)
   Genes: SAPCD1

1105. draw_prot_Q5SY16
   79.3222 prot_pool -> prot_Q5SY16  (extracellular)
   Genes: NOL9

1106. draw_prot_Q5T2R2
   46.2608 prot_pool -> prot_Q5T2R2  (extracellular)
   Genes: PDSS1

1107. draw_prot_Q5T9C9
   44.5718 prot_pool -> prot_Q5T9C9  (extracellular)
   Genes: PIP5KL1

1108. draw_prot_Q5TAX3
   185.164 prot_pool -> prot_Q5TAX3  (extracellular)
   Genes: TUT4

1109. draw_prot_Q5TCS8
   221.41 prot_pool -> prot_Q5TCS8  (extracellular)
   Genes: AK9

1110. draw_prot_Q5TCX8
   113.926 prot_pool -> prot_Q5TCX8  (extracellular)
   Genes: MAP3K21

1111. draw_prot_Q5UE93
   84.2576 prot_pool -> prot_Q5UE93  (extracellular)
   Genes: PIK3R6

1112. draw_prot_Q5VT25
   197.305 prot_pool -> prot_Q5VT25  (extracellular)
   Genes: CDC42BPA

1113. draw_prot_Q5VTY9
   57.3125 prot_pool -> prot_Q5VTY9  (extracellular)
   Genes: HHAT

1114. draw_prot_Q5VWC8
   27.5196 prot_pool -> prot_Q5VWC8  (extracellular)
   Genes: HACD4

1115. draw_prot_Q5VYS8
   171.227 prot_pool -> prot_Q5VYS8  (extracellular)
   Genes: TUT7